# Cardiolipin Biosynthesis CL(18:1(9Z)/20:5(5Z,8Z,11Z,14Z,17Z)/20:4(5Z,8Z,11Z,14Z)/18:1(9Z)) (SMP0654760)

Organism: Rattus norvegicus
Category: Metabolite Pathway / Metabolic

## Description
Cardiolipin (CL) is an important component of the inner mitochondrial membrane where it constitutes about 20% of the total lipid composition. It is essential for the optimal function of numerous enzymes that are involved in mitochondrial energy metabolism (Wikipedia). Cardiolipin biosynthesis occurs mainly in the mitochondria, but there also exists an alternative synthesis route for CDP-diacylglycerol that takes place in the endoplasmic reticulum. This second route may supplement this pathway. All membrane-localized enzymes are coloured dark green in the image. First, dihydroxyacetone phosphate (or glycerone phosphate) from glycolysis is used by the cytosolic enzyme glycerol-3-phosphate dehydrogenase [NAD(+)] to synthesize sn-glycerol 3-phosphate. Second, the mitochondrial outer membrane enzyme glycerol-3-phosphate acyltransferase esterifies an acyl-group to the sn-1 position of sn-glycerol 3-phosphate to form 1-acyl-sn-glycerol 3-phosphate (lysophosphatidic acid or LPA). Third, the enzyme 1-acyl-sn-glycerol-3-phosphate acyltransferase converts LPA into phosphatidic acid (PA or 1,2-diacyl-sn-glycerol 3-phosphate) by esterifying an acyl-group to the sn-2 position of the glycerol backbone. PA is then transferred to the inner mitochondrial membrane to continue cardiolipin synthesis. Fourth, magnesium-dependent phosphatidate cytidylyltransferase catalyzes the conversion of PA into CDP-diacylglycerol. Fifth, CDP-diacylglycerol--glycerol-3-phosphate 3-phosphatidyltransferase synthesizes phosphatidylglycerophosphate (PGP). Sixth, phosphatidylglycerophosphatase and protein-tyrosine phosphatase dephosphorylates PGP to form phosphatidylglycerol (PG). Last, cardiolipin synthase catalyzes the synthesis of cardiolipin by transferring a phosphatidyl group from a second CDP-diacylglycerol to PG. It requires a divalent metal cation cofactor.

## References
PMID 15057822, PMID 22673903, PMID 15489334, PMID 15632090